SRR9220647.asm1 (Gibbons-Lab/2021_microbiome_course_data): genome-scale metabolic model of an organism or community that the file does not name
File SRR9220647.asm1.xml.gz in the GitHub repository Gibbons-Lab/2021_microbiome_course_data.
Description: This model was built with CarveMe version 1.5.1

The model has 2362 reactions, 1413 metabolites and 744 genes. Metabolites by compartment: cytosol 923, extracellular space 269, periplasm 221.
The model file names no subsystems; reactions are grouped by the subsystem or pathway that their identifiers have in BiGG, VMH, KEGG or MetaCyc, so a group may be only a fragment of its pathway.

Subsystems (reactions, genes):
- Exchange and demand reactions: 267, 0
- Transport: 210, 200
- Transport, Inner Membrane: 198, 128
- Alternate Carbon Metabolism: 112, 97
- Cofactor and Prosthetic Group Biosynthesis: 103, 77
- Nucleotide Salvage Pathway: 96, 49
- Glycerophospholipid metabolism: 95, 17
- Transport, Outer Membrane Porin: 79, 2
- Transport, extracellular: 54, 54
- Inorganic Ion Transport and Metabolism: 53, 61
- Amino Acid Metabolism: 51, 21
- Nucleotide Metabolism: 50, 21
- Reactions with no subsystem: 44, 32
- Cell Envelope Biosynthesis: 40, 26
- Arginine and proline metabolism: 33, 21
- Purine and Pyrimidine Biosynthesis: 29, 33
- Murein Recycling: 28, 13
- Glycolysis / Gluconeogenesis: 26, 41
- Methionine Metabolism: 25, 19
- Tyrosine, Tryptophan, and Phenylalanine Metabolism: 24, 28
- Transport, Outer Membrane: 23, 0
- PHAs Metabolism: 23, 1
- Pyruvate metabolism: 22, 28
- Cofactor and Prosthetic Group Metabolism: 21, 23
- Valine, leucine, and isoleucine metabolism: 20, 9
- Carbohydrates and related molecules: 18, 13
- Oxidative Phosphorylation: 18, 24
- Cysteine Metabolism: 17, 15
- Amino acids and related molecules: 17, 9
- Butanoate metabolism: 15, 12
- Purine metabolism: 15, 10
- Threonine and Lysine Metabolism: 15, 19
- Membrane Lipid Metabolism: 14, 11
- Pentose phosphate pathway: 14, 18
- Carbohydrate Metabolism: 13, 13
- Murein Biosynthesis: 13, 6
- Fatty Acid Metabolism: 13, 4
- Lipid Metabolism: 12, 7
- Folate Metabolism: 12, 11
- ATP-driven transport: 12, 17
- Glycine and Serine Metabolism: 11, 14
- Histidine metabolism: 11, 3
- Nucleotides and nucleic acids: 10, 7
- Xenobiotic tolerance: 10, 3
- Valine, leucine and isoleucine degradation: 9, 8
- Citric Acid Cycle: 9, 9
- Alanine and Aspartate Metabolism: 9, 15
- Nitrogen metabolism: 9, 7
- Lysine metabolism: 8, 3
- Iron uptake and metabolism: 8, 4
- Pyrimidine metabolism: 8, 6
- Glutamate metabolism: 8, 14
- Metabolite Repair: 8, 1
- Alternate Carbon, Levulinate Metabolism: 7, 1
- Starch and sucrose metabolism: 7, 9
- Methylglyoxal Metabolism: 7, 12
- Secondary transporters: 7, 6
- Glycine, serine and threonine metabolism: 7, 9
- Fructose and mannose metabolism: 7, 11
- Sterol Biosynthesis: 7, 4
- Transport, ABC system: 6, 9
- Vitamins and Cofactor Biosynthesis: 6, 2
- Nucleotides: 6, 4
- Aromatic Compound degradation: 6, 2
- Alternate Carbon and Nitrogen source, Amines and Polyamines Metabolism: 6, 2
- Pyrimidine catabolism: 6, 2
- Galactose metabolism: 6, 5
- Folate biosynthesis: 6, 1
- Central Metabolism: 5, 3
- Aromatic Compounds Degradation, B Ketoadipate pathway: 5, 1
- Transport of unknown mechanism: 5, 1
- Energy Production and Conversion: 5, 6
- PEP-dependent transporter: 5, 16
- Cell Wall/Membrane/Envelope Metabolism: 5, 5
- Glyoxylate and dicarboxylate metabolism: 5, 9
- Fatty acid activation: 5, 2
- Selenoamino acid metabolism: 4, 3
- Redox Metabolism: 4, 5
- Phenylalanine, tyrosine and tryptophan biosynthesis: 4, 4
- Propanoate metabolism: 4, 2
- Transport, solvent extrusion: 4, 2
- Membrane bioenergetics: 4, 6
- Fatty acid synthesis: 4, 8
- Mannan Metabolism: 4, 1
- Xylan Metabolism: 4, 1
- Glyoxylate Metabolism: 4, 4
- Anaplerotic Reactions: 4, 3
- Vitamin B6 metabolism: 4, 1
- Riboflavin metabolism: 3, 4
- Purine metabolism (De novo): 3, 4
- Glycerolipid metabolism: 3, 6
- Other Amino Acid Metabolism: 3, 3
- Nicotinate and nicotinamide metabolism: 3, 3
- Cell Envelope Biosynthesis, Cellulose Metabolism: 3, 1
- Lysine biosynthesis: 3, 4
- One carbon pool by folate: 3, 2
- Polyprenyl Metabolism: 3, 2
- Lipids: 3, 7
- Terpenoid backbone biosynthesis: 3, 2
- Inositol phosphate metabolism: 3, 2
- NAD Metabolism: 3, 3
- Thiamine metabolism: 3, 2
- Ubiquinone and other terpenoid-quinone biosynthesis: 2, 1
- Benzoate degradation: 2, 3
- Stickland Reaction: 2, 3
- Tryptophan metabolism: 2, 5
- ROS Detoxification: 2, 2
- Alternate Carbon, Ascorbate and Aldarate Metabolism: 2, 1
- Phosphate and sulfur: 2, 0
- Cholesterol metabolism: 2, 4
- Putative Transporters: 2, 1
- Glucan Metabolism: 2, 1
- Glutathione metabolism: 2, 1
- Biomass and maintenance functions: 2, 3
- TCA cycle: 2, 7
- Gluconeogenesis: 2, 2
- Aromatic Compounds Degradation, Phenylacetyl CoA Catabolom: 2, 1
- Aminosugar metabolism: 2, 4
- 1 2 Propanediol Catabolism: 1, 0
- Urea cycle and metabolism of amino groups: 1, 0
- PHB byosynthesis: 1, 1
- Aminosugars metabolism: 1, 1
- Amino acid metabolism: Valine, Leucine and Isoleucine biosynthesis: 1, 2
- Alternate Carbon, Butanediol Metabolism: 1, 2
- Pyruvate Met: 1, 1
- Vitamins & Cofactor Biosynthesis: 1, 0
- Coenzymes and prosthetic groups: 1, 1
- IMP Biosynthesis: 1, 2
- Lysine degradation: 1, 0
- Cofactor and Prosthetic Group Biosynthesis, Pantothenate and CoA Biosynthesis: 1, 1
- Sulfur metabolism: 1, 1
- Pentose and glucuronate interconversions: 1, 2
- ARG transport: 1, 1
- Alternate Carbon and Nitrogen source, Ectoine Metabolism: 1, 1
- Alternate Carbon and Nitrogen source, D Amino acids Metabolism: 1, 0
- Pyrimidine Biosynthesis: 1, 1
- Methionine Salvage: 1, 0
- Fatty Acid Degradation: 1, 2
- Vitamin B12 and protoheme metabolism: 1, 0
- Teichoic acid biosynthesis: 1, 1
- Sulfite metabolism: 1, 0
- ICIT transport: 1, 1
- Fatty acid elongation: 1, 8
- L-alpha-aminoadipic acid (L-AAA) biosynthesis: 1, 0
- Laminarine Metabolism: 1, 1
- Membrane Metabolism: 1, 1
- Cofactor and Prosthetic Group Biosynthesis, Terpenoid backbone biosynthesis: 1, 1
- Alanine, aspartate and glutamate metabolism: 1, 0
- Other: 1, 0
- ORN transport: 1, 1
- Phenylalanine metabolism: 1, 0
- Aromatic Compounds Degradation, Homogentisate pathway: 1, 0
- Pantothenate and CoA biosynthesis: 1, 0
- CoA Biosynthesis: 1, 1
- Translation: 1, 2
- Raffinose Metabolism: 1, 1
- Oxidoreduction of electron transfer metabolites: 1, 2
- Amino sugar and nucleotide sugar metabolism: 1, 1
- Channel-type facilitator: 1, 4

Biomass reaction Biomass reaction: 0.000223 10-Formyltetrahydrofolate + 0.513689 L-Alanine + 0.000223 S-Adenosyl-L-methionine + 0.295792 L-Arginine + 0.241055 L-Asparagine + 0.241055 L-Aspartate + 54.1248 ATP + 0.005205 Calcium + 0.005205 Chloride + 0.000576 Coenzyme A + 0.0001 Co2+ + 0.133508 CTP + 0.000709 Copper + 0.09158 L-Cysteine + 0.026166 DATP + 0.027017 DCTP + 0.027017 DGTP + 0.026166 DTTP + 0.000223 Flavin adenine dinucleotide oxidized + 0.006715 Fe2+ + 0.007808 Iron (Fe3+) + 0.26316 L-Glutamine + 0.26316 L-Glutamate + 0.612638 Glycine + 0.215096 GTP + 48.6015 H2O + 0.094738 L-Histidine + 0.290529 L-Isoleucine + 0.195193 Potassium + 0.450531 L-Leucine + 0.343161 L-Lysine + 0.153686 L-Methionine + 0.008675 Magnesium + 0.000223 5,10-Methylenetetrahydrofolate + 0.000691 Manganese + 0.0001 Menaquinol 8 + 0.001831 Nicotinamide adenine dinucleotide + 0.000447 Nicotinamide adenine dinucleotide phosphate + 0.185265 L-Phenylalanine + 0.221055 L-Proline + 0.000223 Pyridoxal 5'-phosphate + 0.000223 Riboflavin C17H20N4O6 + 0.215792 L-Serine + 0.004338 Sulfate + 0.000223 5,6,7,8-Tetrahydrofolate + 0.000223 Thiamine diphosphate + 0.253687 L-Threonine + 0.056843 L-Tryptophan + 0.137896 L-Tyrosine + 0.1 Undecaprenyl-diphospho-N-acetylmuramoyl-(N-acetylglucosamine)-L-ala-D-glu-meso-2,6-diaminopimeloyl-D-ala-D-ala + 0.144104 UTP + 0.423162 L-Valine + 0.000341 Zinc => 53.95 ADP + 53.95 H+ + 53.9457 Phosphate + 0.773903 Diphosphate